# Cardiolipin Biosynthesis CL(i-12:0/i-21:0/i-21:0/a-13:0)[rac] (SMP0529583)

Organism: Mus musculus
Category: Metabolite Pathway / Metabolic

## Description
Cardiolipin (CL) is an important component of the inner mitochondrial membrane where it constitutes about 20% of the total lipid composition. It is essential for the optimal function of numerous enzymes that are involved in mitochondrial energy metabolism (Wikipedia). Cardiolipin biosynthesis occurs mainly in the mitochondria, but there also exists an alternative synthesis route for CDP-diacylglycerol that takes place in the endoplasmic reticulum. This second route may supplement this pathway. All membrane-localized enzymes are coloured dark green in the image. First, dihydroxyacetone phosphate (or glycerone phosphate) from glycolysis is used by the cytosolic enzyme glycerol-3-phosphate dehydrogenase [NAD(+)] to synthesize sn-glycerol 3-phosphate. Second, the mitochondrial outer membrane enzyme glycerol-3-phosphate acyltransferase esterifies an acyl-group to the sn-1 position of sn-glycerol 3-phosphate to form 1-acyl-sn-glycerol 3-phosphate (lysophosphatidic acid or LPA). Third, the enzyme 1-acyl-sn-glycerol-3-phosphate acyltransferase converts LPA into phosphatidic acid (PA or 1,2-diacyl-sn-glycerol 3-phosphate) by esterifying an acyl-group to the sn-2 position of the glycerol backbone. PA is then transferred to the inner mitochondrial membrane to continue cardiolipin synthesis. Fourth, magnesium-dependent phosphatidate cytidylyltransferase catalyzes the conversion of PA into CDP-diacylglycerol. Fifth, CDP-diacylglycerol--glycerol-3-phosphate 3-phosphatidyltransferase synthesizes phosphatidylglycerophosphate (PGP). Sixth, phosphatidylglycerophosphatase and protein-tyrosine phosphatase dephosphorylates PGP to form phosphatidylglycerol (PG). Last, cardiolipin synthase catalyzes the synthesis of cardiolipin by transferring a phosphatidyl group from a second CDP-diacylglycerol to PG. It requires a divalent metal cation cofactor.

## Proteins
Glycerol-3-phosphate dehydrogenase [NAD(+)], cytoplasmic (Gpd1, P13707); 1-Acyl-sn-glycerol-3-phosphate acyltransferase epsilon (Agpat5, Q9D1E8); Phosphatidate cytidylyltransferase 2 (Cds2, Q99L43); CDP-diacylglycerol--glycerol-3-phosphate 3-phosphatidyltransferase, mitochondrial (Pgs1, Q8BHF7); Phosphatidylglycerophosphatase and protein-tyrosine phosphatase 1 (Ptpmt1, Q66GT5)

## Metabolites
CDP-DG(i-12:0/i-21:0); CDP-DG(i-21:0/a-13:0); Cytidine monophosphate; Cytidine triphosphate; Dihydroxyacetone phosphate; Glycerol 3-phosphate; Isododecanoyl-CoA; Isoheneicosanoyl-CoA; LysoPA(i-12:0/0:0); NAD; NADH; PA(i-12:0/i-21:0); PG(16:0/16:0); PGP(i-12:0/i-21:0)

## Reactions among these elements
1. Dihydroxyacetone phosphate + NADH => Glycerol 3-phosphate + NAD; catalysed by Glycerol-3-phosphate dehydrogenase [NAD(+)], cytoplasmic (Gpd1)
2. Isododecanoyl-CoA + Glycerol 3-phosphate => Coenzyme A + LysoPA(i-12:0/0:0); catalysed by Glycerol-3-phosphate acyltransferase
3. LysoPA(i-12:0/0:0) + Isoheneicosanoyl-CoA => PA(i-12:0/i-21:0) + Coenzyme A; catalysed by 1-Acyl-sn-glycerol-3-phosphate acyltransferase epsilon
4. Cytidine triphosphate + PA(i-12:0/i-21:0) => Pyrophosphate + CDP-DG(i-12:0/i-21:0); catalysed by Phosphatidate cytidylyltransferase 2
5. CDP-DG(i-12:0/i-21:0) + Glycerol 3-phosphate => PGP(i-12:0/i-21:0) + Cytidine monophosphate; catalysed by CDP-diacylglycerol--glycerol-3-phosphate 3-phosphatidyltransferase, mitochondrial

## References
PMID 3027100, PMID 3755721, PMID 3015943, PMID 1721057, PMID 16682971, PMID 16141072